A KEGG organism pathway
Organism: Colwellia sp. MT41 (Prokaryotes > Bacteria > other Gammaproteobacteria > Colwellia)
Derived from the reference map by orthology, which does not show that the pathway is active here.

[Reaction sequence 1]
Step 1: ADP => dADP. dADP + Thioredoxin disulfide + H2O <=> Thioredoxin + ADP (R02017, EC 1.17.4.1). Catalysed by ribonucleoside-diphosphate reductase alpha chain: CMT41_09590; ribonucleoside-diphosphate reductase beta chain: CMT41_09595.
Step 2: dADP <=> dATP. ATP + dADP <=> ADP + dATP (R01137, EC 2.7.4.6). Catalysed by nucleoside-diphosphate kinase: CMT41_14660.
Step 3: New starting compound: GDP => dGDP. dGDP + Thioredoxin disulfide + H2O <=> GDP + Thioredoxin (R02019, EC 1.17.4.1). Catalysed by ribonucleoside-diphosphate reductase alpha chain: CMT41_09590; ribonucleoside-diphosphate reductase beta chain: CMT41_09595.
Step 4: dGDP <=> dGTP. ATP + dGDP <=> ADP + dGTP (R01857, EC 2.7.4.6). Catalysed by nucleoside-diphosphate kinase: CMT41_14660.
Step 5: New starting compound: CDP => dCDP. dCDP + Thioredoxin disulfide + H2O <=> Thioredoxin + CDP (R02024, EC 1.17.4.1). Catalysed by ribonucleoside-diphosphate reductase alpha chain: CMT41_09590; ribonucleoside-diphosphate reductase beta chain: CMT41_09595.
Step 6: dCDP <=> dCTP. ATP + dCDP <=> ADP + dCTP (R02326, EC 2.7.4.6). Catalysed by nucleoside-diphosphate kinase: CMT41_14660.
Step 7: New starting compound: UDP <=> dUDP. dUDP + Thioredoxin disulfide + H2O <=> Thioredoxin + UDP (R02018, EC 1.17.4.1). Catalysed by ribonucleoside-diphosphate reductase alpha chain: CMT41_09590; ribonucleoside-diphosphate reductase beta chain: CMT41_09595.
Step 8: dUDP <=> dUTP. ATP + dUDP <=> ADP + dUTP (R02331, EC 2.7.4.6). Catalysed by nucleoside-diphosphate kinase: CMT41_14660.

[Reaction sequence 2]
Step 1: IMP => Xanthosine 5'-phosphate. IMP + NAD+ + H2O <=> Xanthosine 5'-phosphate + NADH + H+ (R01130, EC 1.1.1.205). Catalysed by IMP dehydrogenase: CMT41_14605.
Step 2: Xanthosine 5'-phosphate => GMP. ATP + Xanthosine 5'-phosphate + Ammonia <=> AMP + Diphosphate + GMP (R01230, EC 6.3.5.2). Catalysed by GMP synthase (glutamine-hydrolysing): guaA (CMT41_14600). Alternatively: ATP + Xanthosine 5'-phosphate + L-Glutamine + H2O <=> AMP + Diphosphate + GMP + L-Glutamate (R01231, EC 6.3.5.2). Catalysed by GMP synthase (glutamine-hydrolysing): guaA.
Step 3: GMP <=> GDP. ATP + GMP <=> ADP + GDP (R00332, EC 2.7.4.8). Catalysed by guanylate kinase: CMT41_17960.
Step 4: GDP <=> GTP. ATP + GDP <=> ADP + GTP (R00330, EC 2.7.4.6). Catalysed by nucleoside-diphosphate kinase: CMT41_14660.

[Reaction sequence 3]
Step 1: UMP <=> UDP. ATP + UMP <=> ADP + UDP (R00158, EC 2.7.4.22). Catalysed by uridylate kinase: CMT41_05960.
Step 2: UDP <=> UTP. ATP + UDP <=> ADP + UTP (R00156, EC 2.7.4.6). Catalysed by nucleoside-diphosphate kinase: CMT41_14660.
Step 3: UTP => CTP. ATP + UTP + Ammonia <=> ADP + Orthophosphate + CTP (R00571, EC 6.3.4.2). Catalysed by CTP synthase: pyrG (CMT41_14005). Alternatively: ATP + UTP + L-Glutamine + H2O <=> ADP + Orthophosphate + CTP + L-Glutamate (R00573, EC 6.3.4.2). Catalysed by CTP synthase: pyrG.
Step 4: CTP <=> CDP. ATP + CDP <=> ADP + CTP (R00570, EC 2.7.4.6). Catalysed by nucleoside-diphosphate kinase: CMT41_14660.

[Reaction sequence 4 (genes listed for only part of it)]
Step 1: AMP => IMP. Reaction R00181. No gene is listed for this step.
Step 2: IMP => Inosine. IMP + H2O <=> Inosine + Orthophosphate (R01126, EC 3.1.3.5, 3.1.3.-). Catalysed by 5'/3'-nucleotidase: CMT41_04150; GMP/IMP 5'-nucleotidase: CMT41_01795.
Step 3: From the substrate of step 1: AMP => Adenosine. AMP + H2O <=> Adenosine + Orthophosphate (R00183, EC 3.1.3.5). Catalysed by 5'/3'-nucleotidase: CMT41_04150.
Step 4: Adenosine => Inosine. Adenosine + H2O <=> Inosine + Ammonia (R01560, EC 3.5.4.4). Catalysed by adenosine deaminase: CMT41_10930; purine-nucleoside/S-methyl-5'-thioadenosine phosphorylase / adenosine deaminase: CMT41_13645.
Step 5: Inosine <=> Hypoxanthine. Inosine + Orthophosphate <=> Hypoxanthine + alpha-D-Ribose 1-phosphate (R01863, EC 2.4.2.1). Catalysed by purine-nucleoside phosphorylase: deoD (CMT41_10935); purine-nucleoside/S-methyl-5'-thioadenosine phosphorylase / adenosine deaminase: CMT41_13645; purine/pyrimidine-nucleoside phosphorylase: CMT41_17325.
Step 6: Hypoxanthine => Xanthine. Hypoxanthine + NAD+ + H2O <=> Xanthine + NADH + H+ (R01768, EC 1.17.1.4). Catalysed by xanthine dehydrogenase small subunit: CMT41_17525; xanthine dehydrogenase large subunit: CMT41_17530.
Step 7: Xanthine => Urate. Xanthine + NAD+ + H2O <=> Urate + NADH + H+ (R02103, EC 1.17.1.4). Catalysed by xanthine dehydrogenase small subunit: CMT41_17525; xanthine dehydrogenase large subunit: CMT41_17530.

[Reaction sequence 5]
Step 1: IMP => N6-(1,2-Dicarboxyethyl)-AMP. GTP + IMP + L-Aspartate <=> GDP + Orthophosphate + N6-(1,2-Dicarboxyethyl)-AMP (R01135, EC 6.3.4.4). Catalysed by adenylosuccinate synthase: CMT41_01510.
Step 2: N6-(1,2-Dicarboxyethyl)-AMP => AMP. N6-(1,2-Dicarboxyethyl)-AMP <=> Fumarate + AMP (R01083, EC 4.3.2.2). Catalysed by adenylosuccinate lyase: CMT41_07795.
Step 3: AMP <=> ADP. ATP + AMP <=> 2 ADP (R00127, EC 2.7.4.3). Catalysed by adenylate kinase: CMT41_13590.
Step 4: ADP <=> ATP. ATP + NDP <=> ADP + Nucleoside triphosphate (R00331, EC 2.7.4.6). Catalysed by nucleoside-diphosphate kinase: CMT41_14660.

[Reaction sequence 6]
Step 1: GMP => Guanosine. GMP + H2O <=> Guanosine + Orthophosphate (R01227, EC 3.1.3.5, 3.1.3.-). Catalysed by 5'/3'-nucleotidase: CMT41_04150; GMP/IMP 5'-nucleotidase: CMT41_01795.
Step 2: Guanosine <=> Guanine. Guanosine + Orthophosphate <=> Guanine + alpha-D-Ribose 1-phosphate (R02147, EC 2.4.2.1). Catalysed by purine-nucleoside phosphorylase: deoD; purine-nucleoside/S-methyl-5'-thioadenosine phosphorylase / adenosine deaminase: CMT41_13645; purine/pyrimidine-nucleoside phosphorylase: CMT41_17325.
Step 3: Guanine => Xanthine. Guanine + H2O <=> Xanthine + Ammonia (R01676, EC 3.5.4.3). Catalysed by guanine deaminase: CMT41_17565.
Step 4: Xanthine => Urate. Reaction R02103 (CMT41_17525, CMT41_17530), as in step 7 of reaction sequence 4.

[Reaction sequence 7 (genes listed for only part of it)]
Step 1: UDP <=> dUDP. Reaction R02018 (CMT41_09590, CMT41_09595), as in step 7 of reaction sequence 1.
Step 2: dUDP <=> dUTP. Reaction R02331 (CMT41_14660), as in step 8 of reaction sequence 1.
Step 3: dUTP => dUMP. Reaction R02100. No gene is listed for this step.
Step 4: dUMP => dTMP. dUMP + 5,10-Methylenetetrahydrofolate <=> Dihydrofolate + dTMP (R02101, EC 2.1.1.45). Catalysed by thymidylate synthase: CMT41_12470.
Step 5: dTMP => dTDP. ATP + dTMP <=> ADP + dTDP (R02094, EC 2.7.4.9). Catalysed by dTMP kinase: CMT41_09760.
Step 6: dTDP <=> dTTP. ATP + dTDP <=> ADP + dTTP (R02093, EC 2.7.4.6). Catalysed by nucleoside-diphosphate kinase: CMT41_14660.

[Further reactions]
- AMP => Adenine. AMP + H2O <=> Adenine + D-Ribose 5-phosphate (R00182, EC 3.2.2.4). Catalysed by pyrimidine/purine-5'-nucleotide nucleosidase: CMT41_12040.
- Adenine <=> AMP. AMP + Diphosphate <=> Adenine + 5-Phospho-alpha-D-ribose 1-diphosphate (R00190, EC 2.4.2.7). Catalysed by adenine phosphoribosyltransferase: CMT41_12945.
- Adenine => Hypoxanthine. Adenine + H2O <=> Hypoxanthine + Ammonia (R01244, EC 3.5.4.2). Catalysed by adenine deaminase: CMT41_03410.
- Hypoxanthine => IMP. IMP + Diphosphate <=> Hypoxanthine + 5-Phospho-alpha-D-ribose 1-diphosphate (R01132, EC 2.4.2.8). Catalysed by hypoxanthine phosphoribosyltransferase: CMT41_11080.
- dGTP => Deoxyguanosine. dGTP + H2O <=> Deoxyguanosine + Triphosphate (R01856, EC 3.1.5.1). Catalysed by dGTPase: CMT41_10575.
- dGMP => Deoxyguanosine. dGMP + H2O <=> Deoxyguanosine + Orthophosphate (R01968, EC 3.1.3.5). Catalysed by 5'/3'-nucleotidase: CMT41_04150.
- Deoxyguanosine <=> Guanine. Deoxyguanosine + Orthophosphate <=> Guanine + 2-Deoxy-D-ribose 1-phosphate (R01969, EC 2.4.2.1). Catalysed by purine-nucleoside phosphorylase: deoD.
- Guanine => GMP. GMP + Diphosphate <=> Guanine + 5-Phospho-alpha-D-ribose 1-diphosphate (R01229, EC 2.4.2.8). Catalysed by hypoxanthine phosphoribosyltransferase: CMT41_11080.
- dGMP <=> dGDP. ATP + dGMP <=> ADP + dGDP (R02090, EC 2.7.4.8). Catalysed by guanylate kinase: CMT41_17960.
- CMP => Cytosine. CMP + H2O <=> Cytosine + D-Ribose 5-phosphate (R00510, EC 3.2.2.10). Catalysed by pyrimidine/purine-5'-nucleotide nucleosidase: CMT41_12040.
- UMP => Uridine. UMP + H2O <=> Uridine + Orthophosphate (R00963, EC 3.1.3.5). Catalysed by 5'/3'-nucleotidase: CMT41_04150.
- Uridine => UMP. ATP + Uridine <=> ADP + UMP (R00964, EC 2.7.1.48). Catalysed by uridine kinase: CMT41_10950.
- UMP => Uracil. UMP + H2O <=> Uracil + D-Ribose 5-phosphate (R12955, EC 3.2.2.10). Catalysed by pyrimidine/purine-5'-nucleotide nucleosidase: CMT41_12040.
- Uridine => UMP. GTP + Uridine <=> GDP + UMP (R00968, EC 2.7.1.48). Catalysed by uridine kinase: CMT41_10950.
- Uridine <=> Uracil. Uridine + Orthophosphate <=> Uracil + alpha-D-Ribose 1-phosphate (R01876, EC 2.4.2.2). Catalysed by purine/pyrimidine-nucleoside phosphorylase: CMT41_17325.
- CMP => Cytidine. CMP + H2O <=> Cytidine + Orthophosphate (R00511, EC 3.1.3.5). Catalysed by 5'/3'-nucleotidase: CMT41_04150.
- Cytidine => CMP. ATP + Cytidine <=> ADP + CMP (R00513, EC 2.7.1.48). Catalysed by uridine kinase: CMT41_10950.
- CMP <=> CDP. ATP + CMP <=> ADP + CDP (R00512, EC 2.7.4.25). Catalysed by CMP/dCMP kinase: CMT41_09565.
- Cytidine => CMP. GTP + Cytidine <=> GDP + CMP (R00517, EC 2.7.1.48). Catalysed by uridine kinase: CMT41_10950.
- Cytidine => Uridine. Cytidine + H2O <=> Uridine + Ammonia (R01878, EC 3.5.4.5). Catalysed by cytidine deaminase: CMT41_10975.
- Cytidine <=> Cytosine. Cytidine + Orthophosphate <=> Cytosine + alpha-D-Ribose 1-phosphate (R02296, EC 2.4.2.2). Catalysed by purine/pyrimidine-nucleoside phosphorylase: CMT41_17325.
- dUMP => dUDP. ATP + dUMP <=> ADP + dUDP (R02098, EC 2.7.4.9). Catalysed by dTMP kinase: CMT41_09760.
- dUMP => Deoxyuridine. dUMP + H2O <=> Deoxyuridine + Orthophosphate (R02102, EC 3.1.3.5). Catalysed by 5'/3'-nucleotidase: CMT41_04150.
- Deoxyuridine => dUMP. ATP + Deoxyuridine <=> ADP + dUMP (R02099, EC 2.7.1.21). Catalysed by thymidine kinase: CMT41_10965.
- dCMP => Deoxycytidine. dCMP + H2O <=> Deoxycytidine + Orthophosphate (R01664, EC 3.1.3.5). Catalysed by 5'/3'-nucleotidase: CMT41_04150.
- dCMP <=> dCDP. ATP + dCMP <=> ADP + dCDP (R01665, EC 2.7.4.25). Catalysed by CMP/dCMP kinase: CMT41_09565.
- Deoxycytidine => Deoxyuridine. Deoxycytidine + H2O <=> Deoxyuridine + Ammonia (R02485, EC 3.5.4.5). Catalysed by cytidine deaminase: CMT41_10975.
- dCTP => dUTP. dCTP + H2O <=> dUTP + Ammonia (R02325, EC 3.5.4.13). Catalysed by dCTP deaminase: CMT41_08140.
- dTMP => Thymidine. dTMP + H2O <=> Thymidine + Orthophosphate (R01569, EC 3.1.3.5). Catalysed by 5'/3'-nucleotidase: CMT41_04150.
- Thymidine => dTMP. ATP + Thymidine <=> ADP + dTMP (R01567, EC 2.7.1.21). Catalysed by thymidine kinase: CMT41_10965.
- dTMP => Thymine. dTMP + H2O <=> Thymine + 2-Deoxy-D-ribose 1-phosphate (R12956, EC 3.2.2.10). Catalysed by pyrimidine/purine-5'-nucleotide nucleosidase: CMT41_12040.
- Thymidine <=> Thymine. Thymidine + Orthophosphate <=> Thymine + 2-Deoxy-D-ribose 1-phosphate (R01570, EC 2.4.2.2, 2.4.2.4). Catalysed by thymidine phosphorylase: CMT41_10970; purine/pyrimidine-nucleoside phosphorylase: CMT41_17325.
- dTTP => dTMP. dTTP + H2O <=> dTMP + Diphosphate (R11323, EC 3.6.1.9, 3.6.1.-). Catalysed by nucleoside triphosphate diphosphatase: mazG (CMT41_14025); nucleoside triphosphate pyrophosphatase: CMT41_15965.
- Inosine <=> IMP. ATP + Inosine <=> ADP + IMP (R01131, EC 2.7.1.73). Catalysed by inosine kinase: CMT41_11515.
- Adenosine <=> Adenine. Adenosine + Orthophosphate <=> Adenine + alpha-D-Ribose 1-phosphate (R01561, EC 2.4.2.1). Catalysed by purine-nucleoside phosphorylase: deoD; purine-nucleoside/S-methyl-5'-thioadenosine phosphorylase / adenosine deaminase: CMT41_13645; purine/pyrimidine-nucleoside phosphorylase: CMT41_17325.
- Xanthine => Xanthosine 5'-phosphate. Xanthosine 5'-phosphate + Diphosphate <=> Xanthine + 5-Phospho-alpha-D-ribose 1-diphosphate (R02142, EC 2.4.2.8). Catalysed by hypoxanthine phosphoribosyltransferase: CMT41_11080.
- Xanthosine 5'-phosphate => Xanthosine. Xanthosine 5'-phosphate + H2O <=> Xanthosine + Orthophosphate (R02719, EC 3.1.3.5). Catalysed by 5'/3'-nucleotidase: CMT41_04150.
- Xanthosine <=> Xanthine. Xanthosine + Orthophosphate <=> Xanthine + alpha-D-Ribose 1-phosphate (R02297, EC 2.4.2.1). Catalysed by purine-nucleoside phosphorylase: deoD; purine/pyrimidine-nucleoside phosphorylase: CMT41_17325.
- ATP => AMP. ATP + H2O <=> AMP + Diphosphate (R00087, EC 3.6.1.9). Catalysed by nucleoside triphosphate diphosphatase: mazG.
- GTP => GMP. GTP + H2O <=> GMP + Diphosphate (R00426, EC 3.6.1.9). Catalysed by nucleoside triphosphate diphosphatase: mazG.
- UTP => UMP. UTP + H2O <=> UMP + Diphosphate (R00662, EC 3.6.1.9, 3.6.1.-). Catalysed by nucleoside triphosphate diphosphatase: mazG; nucleoside triphosphate pyrophosphatase: CMT41_15965; UTP pyrophosphatase: CMT41_06320.
- CTP => CMP. CTP + H2O <=> CMP + Diphosphate (R00515, EC 3.6.1.9, 3.6.1.-). Catalysed by nucleoside triphosphate diphosphatase: mazG; nucleoside triphosphate pyrophosphatase: CMT41_15965.
- Guanosine <=> GMP. ATP + Guanosine <=> ADP + GMP (R01228, EC 2.7.1.73). Catalysed by inosine kinase: CMT41_11515.
- XTP => Xanthosine 5'-phosphate. XTP + H2O <=> Xanthosine 5'-phosphate + Diphosphate (R02720, EC 3.6.1.66). Catalysed by XTP/dITP diphosphohydrolase: CMT41_12685.
- dIDP <=> dITP. ATP + dIDP <=> ADP + dITP (R03530, EC 2.7.4.6). Catalysed by nucleoside-diphosphate kinase: CMT41_14660.
- dITP => 2'-Deoxyinosine 5'-phosphate. dITP + H2O <=> 2'-Deoxyinosine 5'-phosphate + Diphosphate (R03531, EC 3.6.1.66). Catalysed by XTP/dITP diphosphohydrolase: CMT41_12685.
- 2'-Deoxyinosine 5'-phosphate => Deoxyinosine. 2'-Deoxyinosine 5'-phosphate + H2O <=> Deoxyinosine + Orthophosphate (R12958, EC 3.1.3.5). Catalysed by 5'/3'-nucleotidase: CMT41_04150.
- Deoxyinosine <=> Hypoxanthine. Deoxyinosine + Orthophosphate <=> Hypoxanthine + 2-Deoxy-D-ribose 1-phosphate (R02748, EC 2.4.2.1). Catalysed by purine-nucleoside phosphorylase: deoD.
- IDP <=> ITP. ATP + IDP <=> ADP + ITP (R00722, EC 2.7.4.6). Catalysed by nucleoside-diphosphate kinase: CMT41_14660.
- dAMP <=> dADP. ATP + dAMP <=> ADP + dADP (R01547, EC 2.7.4.3). Catalysed by adenylate kinase: CMT41_13590.
- dAMP => Deoxyadenosine. dAMP + H2O <=> Deoxyadenosine + Orthophosphate (R02088, EC 3.1.3.5). Catalysed by 5'/3'-nucleotidase: CMT41_04150.
- Deoxyadenosine => Deoxyinosine. Deoxyadenosine + H2O <=> Deoxyinosine + Ammonia (R02556, EC 3.5.4.4). Catalysed by adenosine deaminase: CMT41_10930.
- Deoxyadenosine <=> Adenine. Deoxyadenosine + Orthophosphate <=> Adenine + 2-Deoxy-D-ribose 1-phosphate (R02557, EC 2.4.2.1). Catalysed by purine-nucleoside phosphorylase: deoD.

This pathway is Nucleotide metabolism - Colwellia sp. MT41.
KEGG pathway com01232
Class: Pathway map

[Modules complete in this genome]
- Adenine ribonucleotide biosynthesis, IMP => ADP,ATP (M00049)
- Guanine ribonucleotide biosynthesis, IMP => GDP,GTP (M00050)
- Pyrimidine ribonucleotide biosynthesis, UMP => UDP/UTP,CDP/CTP (M00052)
- Deoxyribonucleotide biosynthesis, ADP/GDP/CDP/UDP => dATP/dGTP/dCTP/dUTP (M00053)
- Guanine ribonucleotide degradation, GMP => Urate (M00959)
- Adenine ribonucleotide degradation, AMP => Urate (M00958)
